Folate Metabolism in Bifidobacterium adolescentis ATCC 15703
Subsystem of Bifidobacterium adolescentis ATCC 15703 (Lishijiagg/GEM_for_AI_training), a genome-scale metabolic model of Bifidobacterium adolescentis ATCC 15703. It holds 15 reactions and 13 genes.
The model file names no subsystems; reactions are grouped by the subsystem or pathway that their identifiers have in BiGG, VMH, KEGG or MetaCyc, so a group may be only a fragment of its pathway.

reaction | equation | compartment | EC | gene rule | PMID
METFR: Methylenetetrahydrofolate reductase NADPH2 | NADP+ + 5-Methyltetrahydrofolate <-> H+ + NADPH + 5,10-Methylenetetrahydrofolate | cytosol | - | 367928.17.peg.814 | -
MTHFD: Methylenetetrahydrofolate Dehydrogenase (NADP) | 5,10-Methylenetetrahydrofolate + NADP+ <-> 5,10-Methenyltetrahydrofolate + NADPH | cytosol | 1.5.1.5 | 367928.17.peg.720 and 367928.17.peg.720 | -
MTHFC: Methenyltetrahydrofolate Cyclohydrolase | H2O + 5,10-Methenyltetrahydrofolate <-> 10-Formyltetrahydrofolate + H+ | cytosol | 1.5.1.15, 3.5.4.9 | (367928.17.peg.720 and 367928.17.peg.720) or 367928.17.peg.185 | -
FPGS7: Folylpolyglutamate Synthetase (10Fthf) | 10-Formyltetrahydrofolate + ATP-energy + 4 L-glutamate -> 10-formyltetrahydrofolate-[Glu](5) + ADP + H+ + 3 H2O + phosphate | cytosol | - | 367928.17.peg.1175 and 367928.17.peg.1175 | -
DHFOR2: Dihydrofolate reductase | 7,8-Dihydrofolate + NADP+ <-> Folate + NADPH | cytosol | - | 367928.17.peg.417 | -
FPGS_tm: TetrahydrofolateL-glutamate gamma-ligase (ADP-forming) | ATP-energy + L-glutamate + 5,6,7,8-Tetrahydrofolate -> ADP + H+ + phosphate + Tetrahydrofolyl-[Glu](2) | cytosol | 6.3.2.17 | 367928.6.1167_11_19.peg | -
FTHFCL: 5-Formethyltetrahydrofolate Cyclo-Ligase | 5-formyltetrahydrofolate(2-) + ATP-energy -> ADP + 5,10-Methenyltetrahydrofolate + phosphate | cytosol | 6.3.3.2 | 367928.17.peg.314 | -
HPPK: 2-amino-4-hydroxy-6-hydroxymethyldihydropteridine diphosphokinase | 2-Amino-4-hydroxy-6-hydroxymethyl-7,8-dihydropteridine + ATP-energy -> 2-Amino-4-hydroxy-6-hydroxymethyl-7,8-dihydropteridine diphosphate + AMP + H+ | cytosol | - | 367928.6.440_7.peg | -
FOLD3: Dihydropteroate synthase | 2-Amino-4-hydroxy-6-hydroxymethyl-7,8-dihydropteridine diphosphate + 4-Aminobenzoate -> Dihydropteroate + Diphosphate | cytosol | 2.5.1.15 | 367928.6.439.peg | -
FPGS: Folylpolyglutamate Synthetase | ATP-energy + 4 L-glutamate + 5,6,7,8-Tetrahydrofolate -> Pentaglutamyl folate (THF) + ADP + H+ + 3 H2O + phosphate | cytosol | - | 367928.17.peg.114 | -
AKP1: Alkaline phosphatase (Dihydroneopterin) | 7,8-dihydroneopterin 3-triphosphate(4-) + 3 H2O -> Dihydroneopterin + 2 H+ + 3 phosphate | cytosol | 3.1.3.1 | 367928.17.peg.1660 | -
DHNPA2: Dihydroneopterin aldolase | Dihydroneopterin -> 6-hydroxymethyl dihydropterin + Glycolaldehyde | cytosol | - | 367928.17.peg.671 | -
GCALDD: Glycolaldehyde Dehydrogenase | Glycolaldehyde + H2O + NAD+ -> Glycolate + 2 H+ + NADH | cytosol | 1.2.1.21 | - | -
FTHFL: Formate-Tetrahydrofolate Ligase | ATP-energy + Formate + 5,6,7,8-Tetrahydrofolate -> 10-Formyltetrahydrofolate + ADP + phosphate | cytosol | - | 367928.17.peg.185 | -
DAPMDH: Meso-diaminopimelate D-dehydrogenase | Meso-2,6-Diaminoheptanedioate + H2O + NADP+ <-> H+ + L-2-Amino-6-oxopimelate + NADPH + Ammonium | cytosol | - | 367928.6.1496.peg | -